Cardiolipin Biosynthesis CL(20:3(11Z,14Z,17Z)/16:0/14:0/20:3(11Z,14Z,17Z)) (SMP0233281)

Organism: Homo sapiens
Category: Metabolite Pathway / Metabolic

Description
Cardiolipin (CL) is an important component of the inner mitochondrial membrane where it constitutes about 20% of the total lipid composition. It is essential for the optimal function of numerous enzymes that are involved in mitochondrial energy metabolism (Wikipedia). Cardiolipin biosynthesis occurs mainly in the mitochondria, but there also exists an alternative synthesis route for CDP-diacylglycerol that takes place in the endoplasmic reticulum. This second route may supplement this pathway. All membrane-localized enzymes are coloured dark green in the image. First, dihydroxyacetone phosphate (or glycerone phosphate) from glycolysis is used by the cytosolic enzyme glycerol-3-phosphate dehydrogenase [NAD(+)] to synthesize sn-glycerol 3-phosphate. Second, the mitochondrial outer membrane enzyme glycerol-3-phosphate acyltransferase esterifies an acyl-group to the sn-1 position of sn-glycerol 3-phosphate to form 1-acyl-sn-glycerol 3-phosphate (lysophosphatidic acid or LPA). Third, the enzyme 1-acyl-sn-glycerol-3-phosphate acyltransferase converts LPA into phosphatidic acid (PA or 1,2-diacyl-sn-glycerol 3-phosphate) by esterifying an acyl-group to the sn-2 position of the glycerol backbone. PA is then transferred to the inner mitochondrial membrane to continue cardiolipin synthesis. Fourth, magnesium-dependent phosphatidate cytidylyltransferase catalyzes the conversion of PA into CDP-diacylglycerol. Fifth, CDP-diacylglycerol--glycerol-3-phosphate 3-phosphatidyltransferase synthesizes phosphatidylglycerophosphate (PGP). Sixth, phosphatidylglycerophosphatase and protein-tyrosine phosphatase dephosphorylates PGP to form phosphatidylglycerol (PG). Last, cardiolipin synthase catalyzes the synthesis of cardiolipin by transferring a phosphatidyl group from a second CDP-diacylglycerol to PG. It requires a divalent metal cation cofactor.

Proteins
Glycerol-3-phosphate dehydrogenase [NAD(+)], cytoplasmic (GPD1, P21695); 1-Acyl-sn-glycerol-3-phosphate acyltransferase epsilon (AGPAT5, Q9NUQ2); Phosphatidate cytidylyltransferase 2 (CDS2, O95674); CDP-diacylglycerol--glycerol-3-phosphate 3-phosphatidyltransferase, mitochondrial (PGS1, Q32NB8); Phosphatidylglycerophosphatase and protein-tyrosine phosphatase 1 (PTPMT1, Q8WUK0); Cardiolipin synthase (CRLS1, Q9UJA2); Glycerol-3-phosphate acyltransferase

Genes in the diagram
GPAM

Metabolites
Coenzyme A; Cytidine monophosphate; Cytidine triphosphate; Dihydroxyacetone phosphate; Eicosatrienoyl-CoA; Glycerol 3-phosphate; Hydrogen Ion; NAD; NADH; PG(16:0/16:0); Phosphate; Pyrophosphate; Water

Reactions among these elements
1. Dihydroxyacetone phosphate + NADH => Glycerol 3-phosphate + NAD; enzyme: Glycerol-3-phosphate dehydrogenase [NAD(+)], cytoplasmic (GPD1)

References
PMID 16678169, PMID 21173190, PMID 22409430, PMID 18238778, PMID 24549054, PMID 7772607, PMID 14702039, PMID 17974005